Generated from BioCyc Pathway/Genome Database (bernardnguyen/RetSynth): dibenzothiophene desulfurization
Organism: an organism or community that the file does not name
4 reactions and 3 genes.

1. RXN-621
   dibenzothiophene + FMNH2 + oxygen => dibenzothiophene-5-oxide + FMN + H2O + H+  (CCO-CYTOSOL)
   Genes: G-493

2. RXN-622
   dibenzothiophene-5-oxide + FMNH2 + oxygen => dibenzothiophene-5,5-dioxide + FMN + H2O + H+  (CCO-CYTOSOL)
   Genes: G-493

3. RXN-623, EC 1.14.14.22
   dibenzothiophene-5,5-dioxide + 2 FMNH2 + oxygen => 2'-hydroxybiphenyl-2-sulfinate + 2 FMN + H2O + 3 H+  (CCO-CYTOSOL)
   Genes: G-494

4. 2'-hydroxybiphenyl-2-sulfinate sulfohydrolase (RXN-624), EC 3.13.1.3
   2'-hydroxybiphenyl-2-sulfinate + H2O => H+ + sulfite + 2-hydroxybiphenyl  (CCO-CYTOSOL)
   Genes: G-495